HepG2_ecModel_batch_MEM (SysBioChalmers/EnzymeConstrained_humanModels): Transport (part 3 of 70)
Organism: an organism or community that the file does not name
16366 reactions and 2060 genes.
The model file names no subsystems; reactions are grouped by the subsystem or pathway that their identifiers have in BiGG, VMH, KEGG or MetaCyc, so a group may be only a fragment of its pathway.

- isopentenyl-pPP [cytosol] + 17.6 trans,trans,cis-geranyl-geranyl-pp [cytosol] + 2.89352e-08 prot_Q86SQ9 [extracellular] → 0.1 dehydrodolichol-diphosphate [cytosol] + 17.6 PPi [cytosol]. (No1), encoded by DHDDS.
- isopentenyl-pPP [cytosol] + 0.000528095 prot_Q13907 [extracellular] → dimethylallyl-PP [cytosol]. (No1), encoded by IDI1.
- acetyl-CoA [cytosol] + heparan sulfate, degradation product 2 [lysosome] + 1.19795e-05 prot_Q68CP4 [extracellular] → CoA [cytosol] + heparan sulfate, degradation product 3 [lysosome]. (No1), encoded by HGSNAT.
- H2O [lysosome] + heparan sulfate, degradation product 3 [lysosome] + 5.25597e-05 prot_P54802 [extracellular] → heparan sulfate, degradation product 4 [lysosome] + N-acetylglucosamine [lysosome]. (No1), encoded by NAGLU.
- H2O [lysosome] + heparan sulfate, degradation product 4 [lysosome] + 0.000334672 prot_P35475 [extracellular] → heparan sulfate, degradation product 5 [lysosome] + L-iduronic acid [lysosome]. (No1), encoded by IDUA.
- H2O [lysosome] + heparan sulfate, degradation product 5 [lysosome] + 0.000180766 prot_P15586 [extracellular] → heparan sulfate, degradation product 6 [lysosome] + sulfate [lysosome]. (No1), encoded by GNS.
- H2O [lysosome] + heparan sulfate, degradation product 6 [lysosome] + 7.01459e-10 prot_P51688 [extracellular] → heparan sulfate, degradation product 7 [lysosome] + sulfate [lysosome]. (No1), encoded by SGSH.
- acetyl-CoA [cytosol] + heparan sulfate, degradation product 7 [lysosome] + 1.19795e-05 prot_Q68CP4 [extracellular] → CoA [cytosol] + heparan sulfate, degradation product 8 [lysosome]. (No1), encoded by HGSNAT.
- H2O [lysosome] + heparan sulfate, degradation product 8 [lysosome] + 5.25597e-05 prot_P54802 [extracellular] → heparan sulfate, degradation product 9 [lysosome] + N-acetylglucosamine [lysosome]. (No1), encoded by NAGLU.
- H2O [lysosome] + heparan sulfate, degradation product 9 [lysosome] + 1.00644e-06 prot_P08236 [extracellular] → glucuronate [lysosome] + heparan sulfate, degradation product 10 [lysosome]. (No1), encoded by GUSB.
- acetyl-CoA [cytosol] + heparan sulfate, degradation product 13 [lysosome] + 1.19795e-05 prot_Q68CP4 [extracellular] → CoA [cytosol] + heparan sulfate, degradation product 14 [lysosome]. (No1), encoded by HGSNAT.
- H2O [lysosome] + heparan sulfate, degradation product 14 [lysosome] + 5.25597e-05 prot_P54802 [extracellular] → heparan sulfate, degradation product 15 [lysosome] + N-acetylglucosamine [lysosome]. (No1), encoded by NAGLU.
- H2O [lysosome] + heparan sulfate, degradation product 15 [lysosome] + 1.25691e-06 prot_P22304 [extracellular] → heparan sulfate, degradation product 16 [lysosome] + sulfate [lysosome]. (No1), encoded by IDS.
- H2O [lysosome] + heparan sulfate, degradation product 16 [lysosome] + 0.000334672 prot_P35475 [extracellular] → heparan sulfate, degradation product 17 [lysosome] + L-iduronic acid [lysosome]. (No1), encoded by IDUA.
- acetyl-CoA [cytosol] + heparan sulfate, degradation product 19 [lysosome] + 1.19795e-05 prot_Q68CP4 [extracellular] → CoA [cytosol] + heparan sulfate, degradation product 20 [lysosome]. (No1), encoded by HGSNAT.
- H2O [lysosome] + heparan sulfate, degradation product 20 [lysosome] + 5.25597e-05 prot_P54802 [extracellular] → heparan sulfate, degradation product 21 [lysosome] + N-acetylglucosamine [lysosome]. (No1), encoded by NAGLU.
- H2O [lysosome] + heparan sulfate, degradation product 21 [lysosome] + 1.25691e-06 prot_P22304 [extracellular] → heparan sulfate, degradation product 22 [lysosome] + sulfate [lysosome]. (No1), encoded by IDS.
- H2O [lysosome] + heparan sulfate, degradation product 22 [lysosome] + 0.000334672 prot_P35475 [extracellular] → heparan sulfate, degradation product 23 [lysosome] + L-iduronic acid [lysosome]. (No1), encoded by IDUA.
- acetyl-CoA [cytosol] + carboxybiotin-carboxyl-carrier [cytosol] + H+ [cytosol] + 2.35405e-05 prot_O00763 [extracellular] → apoC-lys [cytosol] + malonyl-CoA [cytosol]. (No1), encoded by ACACB or ACACA.
- apoC-lys [cytosol] + ATP [cytosol] + HCO3- [cytosol] + 0.00179211 prot_O00763 [extracellular] → ADP [cytosol] + carboxybiotin-carboxyl-carrier [cytosol] + Pi [cytosol]. (No1), encoded by ACACB or ACACA.
- 2 acetyl-CoA [cytosol] + 2.68998e-08 prot_O75908 [extracellular] → acetoacetyl-CoA [cytosol] + CoA [cytosol]. (reversible) (No1), encoded by ACAT2.
- acetoacetyl-CoA [cytosol] + CoA [cytosol] + 9.4162e-06 prot_O75908 [extracellular] → 2 acetyl-CoA [cytosol]. (No1), encoded by ACAT2.
- acetate [cytosol] + ATP [cytosol] + 2.95508e-08 prot_Q9NR19 [extracellular] → acetyl adenylate [cytosol] + PPi [cytosol]. (No1), encoded by ACSS2.
- acetyl adenylate [cytosol] + CoA [cytosol] + 1.91703e-06 prot_Q9NR19 [extracellular] → acetyl-CoA [cytosol] + AMP [cytosol]. (No1), encoded by ACSS2.
- N-acetylglucosamine-6-phosphate [cytosol] + 9.44822e-05 prot_O95394 [extracellular] → N-acetylglucosamine-1-phosphate [cytosol]. (No1), encoded by PGM3.
- ATP [cytosol] + glutamine [cytosol] + tRNA(gln) [cytosol] + 3.42936e-06 prot_P07814 [extracellular] → AMP [cytosol] + L-glutaminyl-tRNA(gln) [cytosol] + PPi [cytosol]. (No1), encoded by QARS.
- H+ [cytosol] + hydroxypyruvate [cytosol] + NADPH [cytosol] + 4.2735e-06 prot_Q9UBQ7 [extracellular] → glycerate [cytosol] + NADP+ [cytosol]. (No1), encoded by GRHPR.
- ATP [cytosol] + glycerate [cytosol] + 1.38889e-06 prot_Q8IVS8 [extracellular] → 3-phospho-D-glycerate [cytosol] + ADP [cytosol]. (No1), encoded by GLYCTK.
- H+ [cytosol] + hydroxypyruvate [cytosol] + NADH [cytosol] + 4.2735e-06 prot_Q9UBQ7 [extracellular] → glycerate [cytosol] + NAD+ [cytosol]. (No1), encoded by GRHPR.
- ATP [cytosol] + dTMP [cytosol] + 9.25926e-05 prot_P23919 [extracellular] → ADP [cytosol] + dTDP [cytosol]. (reversible) (No1), encoded by DTYMK.
- ADP [cytosol] + dTDP [cytosol] + 5.78704e-05 prot_P23919 [extracellular] → ATP [cytosol] + dTMP [cytosol]. (No1), encoded by DTYMK.
- ATP [cytosol] + beta-alanine [cytosol] + histidine [cytosol] + 5.9577e-05 prot_A5YM72 [extracellular] → AMP [cytosol] + carnosine [cytosol] + PPi [cytosol]. (No1), encoded by CARNS1.
- carnosine [cytosol] + H2O [cytosol] + 4.48029e-06 prot_Q96KP4 [extracellular] → beta-alanine [cytosol] + histidine [cytosol]. (No1), encoded by CNDP2.
- 25.1952 prot_pool [peroxisome] → prot_A6NK58 [extracellular]. draw_prot_A6NK58, encoded by LIPT2.
- pmet_HMR_6400 [cytosol] + 0.00138889 prot_A6NK58 [extracellular] → 2 5-deoxyadenosine [cytosol] + lipoyl-[ACP] [cytosol] + 2 methionine [cytosol] + 2 PAP [cytosol]. (No2), no gene assigned.
- apoA1 [cytosol] + lipoyl-[ACP] [cytosol] + 0.00138889 prot_A6NK58 [extracellular] → [ACP] [cytosol] + N6-(lipoyl)lysine [cytosol]. (No1), encoded by LIPT2.
- [ACP] [cytosol] + propanoyl-CoA [cytosol] + 6.61376e-11 prot_P49327 [extracellular] → CoA [cytosol] + propanoyl-[ACP] [cytosol]. (No1), encoded by FASN.
- malonyl-[ACP] [cytosol] + propanoyl-[ACP] [cytosol] + 6.61376e-11 prot_P49327 [extracellular] → [ACP] [cytosol] + 3-oxopentanoyl-[ACP] [cytosol] + CO2 [cytosol]. (No1), encoded by FASN.
- 3-oxopentanoyl-[ACP] [cytosol] + H+ [cytosol] + NADPH [cytosol] + 8.05854e-07 prot_P49327 [extracellular] → 3-hydroxypentanoyl-[ACP] [cytosol] + NADP+ [cytosol]. (No1), encoded by FASN.
- 3-hydroxypentanoyl-[ACP] [cytosol] + 6.61376e-11 prot_P49327 [extracellular] → (2E)-pentenoyl-[ACP] [cytosol] + H2O [cytosol]. (No1), encoded by FASN.
- (2E)-pentenoyl-[ACP] [cytosol] + H+ [cytosol] + NADPH [cytosol] + 8.05854e-07 prot_P49327 [extracellular] → NADP+ [cytosol] + pentanoyl-[ACP] [cytosol]. (No1), encoded by FASN.
- malonyl-[ACP] [cytosol] + pentanoyl-[ACP] [cytosol] + 6.61376e-11 prot_P49327 [extracellular] → [ACP] [cytosol] + 3-oxoheptanoyl-[ACP] [cytosol] + CO2 [cytosol]. (No1), encoded by FASN.
- 3-oxoheptanoyl-[ACP] [cytosol] + H+ [cytosol] + NADPH [cytosol] + 8.05854e-07 prot_P49327 [extracellular] → 3-hydroxyheptanoyl-[ACP] [cytosol] + NADP+ [cytosol]. (No1), encoded by FASN.
- 3-hydroxyheptanoyl-[ACP] [cytosol] + 6.61376e-11 prot_P49327 [extracellular] → (2E)-heptenoyl-[ACP] [cytosol] + H2O [cytosol]. (No1), encoded by FASN.
- (2E)-heptenoyl-[ACP] [cytosol] + H+ [cytosol] + NADPH [cytosol] + 8.05854e-07 prot_P49327 [extracellular] → heptanoyl-[ACP] [cytosol] + NADP+ [cytosol]. (No1), encoded by FASN.
- heptanoyl-[ACP] [cytosol] + malonyl-[ACP] [cytosol] + 6.61376e-11 prot_P49327 [extracellular] → [ACP] [cytosol] + 3-oxononanoyl-[ACP] [cytosol] + CO2 [cytosol]. (No1), encoded by FASN.
- 3-oxononanoyl-[ACP] [cytosol] + H+ [cytosol] + NADPH [cytosol] + 8.05854e-07 prot_P49327 [extracellular] → 3-hydroxynonanoyl-[ACP] [cytosol] + NADP+ [cytosol]. (No1), encoded by FASN.
- 3-hydroxynonanoyl-[ACP] [cytosol] + 6.61376e-11 prot_P49327 [extracellular] → (2E)-nonenoyl-[ACP] [cytosol] + H2O [cytosol]. (No1), encoded by FASN.
- (2E)-nonenoyl-[ACP] [cytosol] + H+ [cytosol] + NADPH [cytosol] + 8.05854e-07 prot_P49327 [extracellular] → NADP+ [cytosol] + nonanoyl-[ACP] [cytosol]. (No1), encoded by FASN.
- malonyl-[ACP] [cytosol] + nonanoyl-[ACP] [cytosol] + 6.61376e-11 prot_P49327 [extracellular] → [ACP] [cytosol] + 3-oxoundecanoyl-[ACP] [cytosol] + CO2 [cytosol]. (No1), encoded by FASN.
- 3-oxoundecanoyl-[ACP] [cytosol] + H+ [cytosol] + NADPH [cytosol] + 8.05854e-07 prot_P49327 [extracellular] → 3-hydroxyundecanoyl-[ACP] [cytosol] + NADP+ [cytosol]. (No1), encoded by FASN.
- 3-hydroxyundecanoyl-[ACP] [cytosol] + 6.61376e-11 prot_P49327 [extracellular] → (2E)-undecenoyl-[ACP] [cytosol] + H2O [cytosol]. (No1), encoded by FASN.
- (2E)-undecenoyl-[ACP] [cytosol] + H+ [cytosol] + NADPH [cytosol] + 8.05854e-07 prot_P49327 [extracellular] → NADP+ [cytosol] + undecanoyl-[ACP] [cytosol]. (No1), encoded by FASN.
- malonyl-[ACP] [cytosol] + undecanoyl-[ACP] [cytosol] + 6.61376e-11 prot_P49327 [extracellular] → [ACP] [cytosol] + 3-oxotridecanoyl-[ACP] [cytosol] + CO2 [cytosol]. (No1), encoded by FASN.
- 3-oxotridecanoyl-[ACP] [cytosol] + H+ [cytosol] + NADPH [cytosol] + 8.05854e-07 prot_P49327 [extracellular] → 3-hydroxytridecanoyl-[ACP] [cytosol] + NADP+ [cytosol]. (No1), encoded by FASN.
- 3-hydroxytridecanoyl-[ACP] [cytosol] + 6.61376e-11 prot_P49327 [extracellular] → (2E)-tridecenoyl-[ACP] [cytosol] + H2O [cytosol]. (No1), encoded by FASN.
- (2E)-tridecenoyl-[ACP] [cytosol] + H+ [cytosol] + NADPH [cytosol] + 8.05854e-07 prot_P49327 [extracellular] → NADP+ [cytosol] + tridecanoyl-[ACP] [cytosol]. (No1), encoded by FASN.
- malonyl-[ACP] [cytosol] + tridecanoyl-[ACP] [cytosol] + 6.61376e-11 prot_P49327 [extracellular] → [ACP] [cytosol] + 3-oxopentadecanoyl-[ACP] [cytosol] + CO2 [cytosol]. (No1), encoded by FASN.
- 3-oxopentadecanoyl-[ACP] [cytosol] + H+ [cytosol] + NADPH [cytosol] + 8.05854e-07 prot_P49327 [extracellular] → 3-hydroxypentadecanoyl-[ACP] [cytosol] + NADP+ [cytosol]. (No1), encoded by FASN.
- 3-hydroxypentadecanoyl-[ACP] [cytosol] + 6.61376e-11 prot_P49327 [extracellular] → (2E)-pentadecenoyl-[ACP] [cytosol] + H2O [cytosol]. (No1), encoded by FASN.
- (2E)-pentadecenoyl-[ACP] [cytosol] + H+ [cytosol] + NADPH [cytosol] + 8.05854e-07 prot_P49327 [extracellular] → NADP+ [cytosol] + pentadecanoyl-[ACP] [cytosol]. (No1), encoded by FASN.
- malonyl-[ACP] [cytosol] + pentadecanoyl-[ACP] [cytosol] + 6.61376e-11 prot_P49327 [extracellular] → [ACP] [cytosol] + 3-oxoheptadecanoyl-[ACP] [cytosol] + CO2 [cytosol]. (No1), encoded by FASN.
- 3-oxoheptadecanoyl-[ACP] [cytosol] + H+ [cytosol] + NADPH [cytosol] + 8.05854e-07 prot_P49327 [extracellular] → 3-hydroxyheptadecanoyl-[ACP] [cytosol] + NADP+ [cytosol]. (No1), encoded by FASN.
- 3-hydroxyheptadecanoyl-[ACP] [cytosol] + 6.61376e-11 prot_P49327 [extracellular] → (2E)-heptadecenoyl-[ACP] [cytosol] + H2O [cytosol]. (No1), encoded by FASN.
- (2E)-heptadecenoyl-[ACP] [cytosol] + H+ [cytosol] + NADPH [cytosol] + 8.05854e-07 prot_P49327 [extracellular] → heptadecanoyl-[ACP] [cytosol] + NADP+ [cytosol]. (No1), encoded by FASN.
- H2O [cytosol] + heptadecanoyl-[ACP] [cytosol] + 6.61376e-11 prot_P49327 [extracellular] → [ACP] [cytosol] + margaric acid [cytosol]. (No1), encoded by FASN.
- H2O [cytosol] + pentadecanoyl-[ACP] [cytosol] + 6.61376e-11 prot_P49327 [extracellular] → [ACP] [cytosol] + pentadecylic acid [cytosol]. (No1), encoded by FASN.
- H2O [cytosol] + tridecanoyl-[ACP] [cytosol] + 6.61376e-11 prot_P49327 [extracellular] → [ACP] [cytosol] + tridecylic acid [cytosol]. (No1), encoded by FASN.
- apoA1 [cytosol] + octanoyl-[ACP] [cytosol] + 0.00138889 prot_A6NK58 [extracellular] → [ACP] [cytosol] + N6-(octanoyl)lysine [cytosol]. (No1), encoded by LIPT2.
- 32.3875 prot_pool [peroxisome] → prot_B0YJ81 [extracellular]. draw_prot_B0YJ81, encoded by PTPLA [HACD1].
- 6.61376e-11 prot_B0YJ81 [extracellular] + pmet_HMR_2309 [cytosol] → H2O [cytosol] + trans,cis-2,11-eicosadienoyl-CoA [cytosol]. (No3), no gene assigned.
- H+ [cytosol] + NADPH [cytosol] + trans,cis-2,11-eicosadienoyl-CoA [cytosol] + 0.00162443 prot_Q9NZ01 [extracellular] → (11Z)-eicosenoyl-CoA [cytosol] + NADP+ [cytosol]. (No1), encoded by TECR.
- 6.61376e-11 prot_B0YJ81 [extracellular] + pmet_HMR_2319 [cytosol] → H2O [cytosol] + trans,cis-2,13-docosadienoyl-CoA [cytosol]. (No3), no gene assigned.
- H+ [cytosol] + NADPH [cytosol] + trans,cis-2,13-docosadienoyl-CoA [cytosol] + 0.00162443 prot_Q9NZ01 [extracellular] → (13Z)-docosenoyl-CoA [cytosol] + NADP+ [cytosol]. (No1), encoded by TECR.
- 6.61376e-11 prot_B0YJ81 [extracellular] + pmet_HMR_2328 [cytosol] → H2O [cytosol] + trans,cis-2,15-tetracosadienoyl-CoA [cytosol]. (No3), no gene assigned.
- H+ [cytosol] + NADPH [cytosol] + trans,cis-2,15-tetracosadienoyl-CoA [cytosol] + 0.00162443 prot_Q9NZ01 [extracellular] → (15Z)-tetracosenoyl-CoA [cytosol] + NADP+ [cytosol]. (No1), encoded by TECR.
- 6.61376e-11 prot_B0YJ81 [extracellular] + pmet_HMR_2336 [cytosol] → H2O [cytosol] + trans,cis-2,17-hexacosadienoyl-CoA [cytosol]. (No3), no gene assigned.
- H+ [cytosol] + NADPH [cytosol] + trans,cis-2,17-hexacosadienoyl-CoA [cytosol] + 0.00162443 prot_Q9NZ01 [extracellular] → hexacosenoyl-CoA [cytosol] + NADP+ [cytosol]. (No1), encoded by TECR.
- 6.61376e-11 prot_B0YJ81 [extracellular] + pmet_HMR_2344 [cytosol] → H2O [cytosol] + trans,cis-2,13-eicosadienoyl-CoA [cytosol]. (No3), no gene assigned.
- H+ [cytosol] + NADPH [cytosol] + trans,cis-2,13-eicosadienoyl-CoA [cytosol] + 0.00162443 prot_Q9NZ01 [extracellular] → (13Z)-eicosenoyl-CoA [cytosol] + NADP+ [cytosol]. (No1), encoded by TECR.
- 6.61376e-11 prot_B0YJ81 [extracellular] + pmet_HMR_2349 [cytosol] → H2O [cytosol] + trans,cis-2,9-eicosadienoyl-CoA [cytosol]. (No3), no gene assigned.
- H+ [cytosol] + NADPH [cytosol] + trans,cis-2,9-eicosadienoyl-CoA [cytosol] + 0.00162443 prot_Q9NZ01 [extracellular] → 9-eicosenoyl-CoA [cytosol] + NADP+ [cytosol]. (No1), encoded by TECR.
- 6.61376e-11 prot_B0YJ81 [extracellular] + pmet_HMR_2355 [cytosol] → H2O [cytosol] + trans,cis-2,11-docosadienoyl-CoA [cytosol]. (No3), no gene assigned.
- H+ [cytosol] + NADPH [cytosol] + trans,cis-2,11-docosadienoyl-CoA [cytosol] + 0.00162443 prot_Q9NZ01 [extracellular] → (11Z)-docosenoyl-CoA [cytosol] + NADP+ [cytosol]. (No1), encoded by TECR.
- 6.61376e-11 prot_B0YJ81 [extracellular] + pmet_HMR_2363 [cytosol] → H2O [cytosol] + trans,cis-2,8,11-eicosatrienoyl-CoA [cytosol]. (No3), no gene assigned.
- H+ [cytosol] + NADPH [cytosol] + trans,cis-2,8,11-eicosatrienoyl-CoA [cytosol] + 0.00162443 prot_Q9NZ01 [extracellular] → (8Z,11Z)-eicosadienoyl-CoA [cytosol] + NADP+ [cytosol]. (No1), encoded by TECR.
- 6.61376e-11 prot_B0YJ81 [extracellular] + pmet_HMR_2193 [cytosol] → (2E)-octadecenoyl-CoA [cytosol] + H2O [cytosol]. (No3), no gene assigned.
- (2E)-octadecenoyl-CoA [cytosol] + H+ [cytosol] + NADPH [cytosol] + 0.00162443 prot_Q9NZ01 [extracellular] → NADP+ [cytosol] + stearoyl-CoA [cytosol]. (No1), encoded by TECR.
- H+ [cytosol] + NADPH [cytosol] + O2 [cytosol] + stearoyl-CoA [cytosol] + 0.000793651 prot_O00767 [extracellular] → (13Z)-octadecenoyl-CoA [cytosol] + 2 H2O [cytosol] + NADP+ [cytosol]. (No1), encoded by SCD.
- H+ [cytosol] + NADPH [cytosol] + O2 [cytosol] + stearoyl-CoA [cytosol] + 0.000793651 prot_O00767 [extracellular] → cis-vaccenoyl-CoA [cytosol] + 2 H2O [cytosol] + NADP+ [cytosol]. (No1), encoded by SCD.
- H+ [cytosol] + NADPH [cytosol] + O2 [cytosol] + stearoyl-CoA [cytosol] + 0.000793651 prot_O00767 [extracellular] → 2 H2O [cytosol] + NADP+ [cytosol] + oleoyl-CoA [cytosol]. (No1), encoded by SCD.
- H+ [cytosol] + NADPH [cytosol] + O2 [cytosol] + stearoyl-CoA [cytosol] + 0.000793651 prot_O00767 [extracellular] → (9E)-octadecenoyl-CoA [cytosol] + 2 H2O [cytosol] + NADP+ [cytosol]. (No1), encoded by SCD.
- H+ [cytosol] + NADPH [cytosol] + O2 [cytosol] + stearoyl-CoA [cytosol] + 0.000793651 prot_O00767 [extracellular] → (7Z)-octadecenoyl-CoA [cytosol] + 2 H2O [cytosol] + NADP+ [cytosol]. (No1), encoded by SCD.
- 6.61376e-11 prot_B0YJ81 [extracellular] + pmet_HMR_2203 [cytosol] → (2E)-eicosenoyl-CoA [cytosol] + H2O [cytosol]. (No3), no gene assigned.
- (2E)-eicosenoyl-CoA [cytosol] + H+ [cytosol] + NADPH [cytosol] + 0.00162443 prot_Q9NZ01 [extracellular] → eicosanoyl-CoA [cytosol] + NADP+ [cytosol]. (No1), encoded by TECR.
- 6.61376e-11 prot_B0YJ81 [extracellular] + pmet_HMR_2209 [cytosol] → (2E)-docosenoyl-CoA [cytosol] + H2O [cytosol]. (No3), no gene assigned.
- (2E)-docosenoyl-CoA [cytosol] + H+ [cytosol] + NADPH [cytosol] + 0.00162443 prot_Q9NZ01 [extracellular] → docosanoyl-CoA [cytosol] + NADP+ [cytosol]. (No1), encoded by TECR.
- 6.61376e-11 prot_B0YJ81 [extracellular] + pmet_HMR_2213 [cytosol] → (2E)-tetracosenoyl-CoA [cytosol] + H2O [cytosol]. (No3), no gene assigned.
- (2E)-tetracosenoyl-CoA [cytosol] + H+ [cytosol] + NADPH [cytosol] + 0.00162443 prot_Q9NZ01 [extracellular] → NADP+ [cytosol] + tetracosanoyl-CoA [cytosol]. (No1), encoded by TECR.
- 6.61376e-11 prot_B0YJ81 [extracellular] + pmet_HMR_2218 [cytosol] → (2E)-hexacosenoyl-CoA [cytosol] + H2O [cytosol]. (No3), no gene assigned.
- (2E)-hexacosenoyl-CoA [cytosol] + H+ [cytosol] + NADPH [cytosol] + 0.00162443 prot_Q9NZ01 [extracellular] → hexacosanoyl-CoA [cytosol] + NADP+ [cytosol]. (No1), encoded by TECR.
- 6.61376e-11 prot_B0YJ81 [extracellular] + pmet_HMR_2261 [cytosol] → (2E)-nonadecenoyl-CoA [cytosol] + H2O [cytosol]. (No3), no gene assigned.
- (2E)-nonadecenoyl-CoA [cytosol] + H+ [cytosol] + NADPH [cytosol] + 0.00162443 prot_Q9NZ01 [extracellular] → NADP+ [cytosol] + nonadecanoyl-CoA [cytosol]. (No1), encoded by TECR.
- 6.61376e-11 prot_B0YJ81 [extracellular] + pmet_HMR_2265 [cytosol] → (2E)-heneicosenoyl-CoA [cytosol] + H2O [cytosol]. (No3), no gene assigned.
- (2E)-heneicosenoyl-CoA [cytosol] + H+ [cytosol] + NADPH [cytosol] + 0.00162443 prot_Q9NZ01 [extracellular] → heneicosanoyl-CoA [cytosol] + NADP+ [cytosol]. (No1), encoded by TECR.
- 6.61376e-11 prot_B0YJ81 [extracellular] + pmet_HMR_2269 [cytosol] → (2E)-tricosenoyl-CoA [cytosol] + H2O [cytosol]. (No3), no gene assigned.
- (2E)-tricosenoyl-CoA [cytosol] + H+ [cytosol] + NADPH [cytosol] + 0.00162443 prot_Q9NZ01 [extracellular] → NADP+ [cytosol] + tricosanoyl-CoA [cytosol]. (No1), encoded by TECR.
- 6.61376e-11 prot_B0YJ81 [extracellular] + pmet_HMR_2480 [cytosol] → eicosa-(2E,8Z,11Z,14Z,17Z)-pentaenoyl-CoA [cytosol] + H2O [cytosol]. (No3), no gene assigned.
- eicosa-(2E,8Z,11Z,14Z,17Z)-pentaenoyl-CoA [cytosol] + H+ [cytosol] + NADPH [cytosol] + 0.00162443 prot_Q9NZ01 [extracellular] → (8Z,11Z,14Z,17Z)-eicosatetraenoyl-CoA [cytosol] + NADP+ [cytosol]. (No1), encoded by TECR.
- 6.61376e-11 prot_B0YJ81 [extracellular] + pmet_HMR_2491 [cytosol] → 2-trans-7,10,13,16,19-all-cis-docosahexaenoyl-CoA [cytosol] + H2O [cytosol]. (No3), no gene assigned.
- 2-trans-7,10,13,16,19-all-cis-docosahexaenoyl-CoA [cytosol] + H+ [cytosol] + NADPH [cytosol] + 0.00162443 prot_Q9NZ01 [extracellular] → (7Z,10Z,13Z,16Z,19Z)-docosapentaenoyl-CoA [cytosol] + NADP+ [cytosol]. (No1), encoded by TECR.
- 6.61376e-11 prot_B0YJ81 [extracellular] + pmet_HMR_2501 [cytosol] → 2-trans-9,12,15,18,21-all-cis-tetracosahexaenoyl-CoA [cytosol] + H2O [cytosol]. (No3), no gene assigned.
- 2-trans-9,12,15,18,21-all-cis-tetracosahexaenoyl-CoA [cytosol] + H+ [cytosol] + NADPH [cytosol] + 0.00162443 prot_Q9NZ01 [extracellular] → (9Z,12Z,15Z,18Z,21Z)-tetracosapentaenoyl-CoA [cytosol] + NADP+ [cytosol]. (No1), encoded by TECR.
- 6.61376e-11 prot_B0YJ81 [extracellular] + pmet_HMR_2518 [cytosol] → H2O [cytosol] + trans,cis,cis,cis,cis-2,10,13,16,19-docosapentaenoyl-CoA [cytosol]. (No3), no gene assigned.
- H+ [cytosol] + NADPH [cytosol] + trans,cis,cis,cis,cis-2,10,13,16,19-docosapentaenoyl-CoA [cytosol] + 0.00162443 prot_Q9NZ01 [extracellular] → 10,13,16,19-docosatetraenoyl-CoA [cytosol] + NADP+ [cytosol]. (No1), encoded by TECR.
- 6.61376e-11 prot_B0YJ81 [extracellular] + pmet_HMR_2526 [cytosol] → H2O [cytosol] + trans,cis,cis,cis,cis-2,12,15,18,21-tetracosapentaenoyl-CoA [cytosol]. (No3), no gene assigned.
- H+ [cytosol] + NADPH [cytosol] + trans,cis,cis,cis,cis-2,12,15,18,21-tetracosapentaenoyl-CoA [cytosol] + 0.00162443 prot_Q9NZ01 [extracellular] → 12,15,18,21-tetracosatetraenoyl-CoA [cytosol] + NADP+ [cytosol]. (No1), encoded by TECR.
- 6.61376e-11 prot_B0YJ81 [extracellular] + pmet_HMR_2535 [cytosol] → H2O [cytosol] + trans,cis,cis,cis-2,11,14,17-eicosatetraenoyl-CoA [cytosol]. (No3), no gene assigned.
- H+ [cytosol] + NADPH [cytosol] + trans,cis,cis,cis-2,11,14,17-eicosatetraenoyl-CoA [cytosol] + 0.00162443 prot_Q9NZ01 [extracellular] → (11Z,14Z,17Z)-eicosatrienoyl-CoA [cytosol] + NADP+ [cytosol]. (No1), encoded by TECR.
- 6.61376e-11 prot_B0YJ81 [extracellular] + pmet_HMR_2542 [cytosol] → H2O [cytosol] + trans,cis,cis,cis-2,13,16,19-docosatetraenoyl-CoA [cytosol]. (No3), no gene assigned.
- H+ [cytosol] + NADPH [cytosol] + trans,cis,cis,cis-2,13,16,19-docosatetraenoyl-CoA [cytosol] + 0.00162443 prot_Q9NZ01 [extracellular] → 13,16,19-docosatrienoyl-CoA [cytosol] + NADP+ [cytosol]. (No1), encoded by TECR.
- 6.61376e-11 prot_B0YJ81 [extracellular] + pmet_HMR_2389 [cytosol] → (2E,7Z,10Z,13Z,16Z)-docosapentaenoyl-CoA [cytosol] + H2O [cytosol]. (No3), no gene assigned.
- 6.61376e-11 prot_B0YJ81 [extracellular] + pmet_HMR_2399 [cytosol] → 2-trans-9,12,15,18-all-cis-tetracosapentaenoyl-CoA [cytosol] + H2O [cytosol]. (No3), no gene assigned.
- 2-trans-9,12,15,18-all-cis-tetracosapentaenoyl-CoA [cytosol] + H+ [cytosol] + NADPH [cytosol] + 0.00162443 prot_Q9NZ01 [extracellular] → (9Z,12Z,15Z,18Z)-tetracosatetraenoyl-CoA [cytosol] + NADP+ [cytosol]. (No1), encoded by TECR.
- 6.61376e-11 prot_B0YJ81 [extracellular] + pmet_HMR_2419 [cytosol] → H2O [cytosol] + trans,cis,cis,cis-2,10,13,16-docosatetraenoyl-CoA [cytosol]. (No3), no gene assigned.
- H+ [cytosol] + NADPH [cytosol] + trans,cis,cis,cis-2,10,13,16-docosatetraenoyl-CoA [cytosol] + 0.00162443 prot_Q9NZ01 [extracellular] → 10,13,16-docosatrienoyl-CoA [cytosol] + NADP+ [cytosol]. (No1), encoded by TECR.
- 6.61376e-11 prot_B0YJ81 [extracellular] + pmet_HMR_2428 [cytosol] → H2O [cytosol] + trans,cis,cis-2,11,14-eicosatrienoyl-CoA [cytosol]. (No3), no gene assigned.
- H+ [cytosol] + NADPH [cytosol] + trans,cis,cis-2,11,14-eicosatrienoyl-CoA [cytosol] + 0.00162443 prot_Q9NZ01 [extracellular] → (11Z,14Z)-eicosadienoyl-CoA [cytosol] + NADP+ [cytosol]. (No1), encoded by TECR.
- 6.61376e-11 prot_B0YJ81 [extracellular] + pmet_HMR_2435 [cytosol] → H2O [cytosol] + trans,cis,cis-2,13,16-docasatrienoyl-CoA [cytosol]. (No3), no gene assigned.
- H+ [cytosol] + NADPH [cytosol] + trans,cis,cis-2,13,16-docasatrienoyl-CoA [cytosol] + 0.00162443 prot_Q9NZ01 [extracellular] → (13Z,16Z)-docosadienoyl-CoA [cytosol] + NADP+ [cytosol]. (No1), encoded by TECR.
- 35.1693 prot_pool [peroxisome] → prot_B3EWF7 [extracellular]. draw_prot_B3EWF7, encoded by EPM2A.
- pmet_HMR_7618 [cytosol] + 2.86074e-07 prot_B3EWF7 [extracellular] → L-tyrosine [cytosol] + Pi [cytosol]. (No22), no gene assigned.
- 2.86074e-07 prot_B3EWF7 [extracellular] + pmet_HMR_9578 [cytosol] → [protein] [cytosol] + Pi [cytosol]. (No18), no gene assigned.
- 36.5366 prot_pool [peroxisome] → prot_C9JRZ8 [extracellular]. draw_prot_C9JRZ8, encoded by AKR1B15.
- pmet_HMR_9804 [mitochondria] + 4.78927e-05 prot_C9JRZ8 [extracellular] → H+ [mitochondria] + NADPH [mitochondria] + 3-oxopropionyl-CoA [mitochondria]. (No17), no gene assigned.
- 4.78927e-05 prot_C9JRZ8 [extracellular] + pmet_HMR_1098 [cytosol] → 15-oxo-lipoxin A4 [cytosol] + H+ [cytosol] + NADPH [cytosol]. (No17), no gene assigned.
- 4.78927e-05 prot_C9JRZ8 [extracellular] + pmet_HMR_1813 [endoplasmic reticulum] → 5beta-cholestane-3alpha,7alpha,12alpha,24s,25-pentol [endoplasmic reticulum] + NADP+ [endoplasmic reticulum]. (No17), no gene assigned.
- 4.78927e-05 prot_C9JRZ8 [extracellular] + pmet_HMR_9804_REV [mitochondria] → 3-hydroxypropionyl-CoA [mitochondria] + NADP+ [mitochondria]. (reversible) (No17), no gene assigned.
- 3-hydroxypropionyl-CoA [mitochondria] + H2O [mitochondria] + 9.83798e-07 prot_Q6NVY1 [extracellular] → CoA [mitochondria] + hydracrylate [mitochondria]. (No1), encoded by HIBCH.
- hydracrylate [mitochondria] + NAD+ [mitochondria] + 7.80056e-07 prot_Q15392 [extracellular] → 3-oxopropanoate [mitochondria] + H+ [mitochondria] + NADH [mitochondria]. (No1), encoded by DHCR24.
- 3-oxopropanoate [mitochondria] + CoA [mitochondria] + NAD+ [mitochondria] + 2.20459e-05 prot_Q02252 [extracellular] → acetyl-CoA [mitochondria] + CO2 [mitochondria] + H+ [mitochondria] + NADH [mitochondria]. (No1), encoded by ALDH6A1.
- acetyl-CoA [mitochondria] + ATP [mitochondria] + H+ [mitochondria] + HCO3- [mitochondria] + 2.35405e-05 prot_O00763 [extracellular] → ADP [mitochondria] + malonyl-CoA [mitochondria] + Pi [mitochondria]. (No1), encoded by ACACB.
- malonyl-CoA [mitochondria] + 2.05761e-06 prot_O95822 [extracellular] → acetyl-CoA [mitochondria] + CO2 [mitochondria]. (No1), encoded by MLYCD.
- acetoacetyl-CoA [mitochondria] + acetyl-CoA [mitochondria] + H2O [mitochondria] + 0.00666134 prot_Q01581 [extracellular] → CoA [mitochondria] + HMG-CoA [mitochondria]. (No1), encoded by HMGCS1.
- HMG-CoA [mitochondria] + 0.00218723 prot_P35914 [extracellular] → acetoacetate [mitochondria] + acetyl-CoA [mitochondria]. (No1), encoded by HMGCL.
- acetoacetate [mitochondria] + succinyl-CoA [mitochondria] + 2.82582e-06 prot_P55809 [extracellular] → acetoacetyl-CoA [mitochondria] + succinate [mitochondria]. (No1), encoded by OXCT1.
- acetoacetyl-CoA [mitochondria] + CoA [mitochondria] + 9.4162e-06 prot_P24752 [extracellular] → 2 acetyl-CoA [mitochondria]. (No1), encoded by ACAT1.
- acetyl-CoA [mitochondria] + glycine [mitochondria] + 1.58739e-05 prot_O75600 [extracellular] → CoA [mitochondria] + L-2-amino-3-oxobutanoic acid [mitochondria]. (reversible) (No1), encoded by GCAT.
- CoA [mitochondria] + L-2-amino-3-oxobutanoic acid [mitochondria] + 1.58739e-05 prot_O75600 [extracellular] → acetyl-CoA [mitochondria] + glycine [mitochondria]. (No1), encoded by GCAT.
- 2 acetyl-CoA [mitochondria] + 2.68998e-08 prot_P24752 [extracellular] → acetoacetyl-CoA [mitochondria] + CoA [mitochondria]. (reversible) (No1), encoded by ACAT1.
- acetyl-CoA [mitochondria] + H2O [mitochondria] + OAA [mitochondria] + 1.66334e-06 prot_O75390 [extracellular] → citrate [mitochondria] + CoA [mitochondria]. (reversible) (No1), encoded by CS.
- citrate [mitochondria] + CoA [mitochondria] + 1.66334e-06 prot_O75390 [extracellular] → acetyl-CoA [mitochondria] + H2O [mitochondria] + OAA [mitochondria]. (No1), encoded by CS.
- GTP [mitochondria] + OAA [mitochondria] + 5.14403e-06 prot_Q16822 [extracellular] → CO2 [mitochondria] + GDP [mitochondria] + PEP [mitochondria]. (No1), encoded by PCK2.
- L-erythro-4-hydroxyglutamate [mitochondria] + OAA [mitochondria] + 6.31313e-07 prot_P00505 [extracellular] → 4-hydroxy-2-oxoglutarate [mitochondria] + aspartate [mitochondria]. (No1), encoded by GOT2.
- 4-hydroxy-2-oxoglutarate [mitochondria] + 4.55373e-05 prot_Q86XE5 [extracellular] → glyoxalate [mitochondria] + pyruvate [mitochondria]. (No1), encoded by HOGA1.
- alanine [mitochondria] + glyoxalate [mitochondria] + 2.12044e-06 prot_P21549 [extracellular] → glycine [mitochondria] + pyruvate [mitochondria]. (No1), encoded by AGXT.
- glycine [mitochondria] + succinyl-CoA [mitochondria] + 0.000301932 prot_P13196 [extracellular] → 5-aminolevulinate [mitochondria] + CO2 [mitochondria] + CoA [mitochondria]. (No1), encoded by ALAS1.
- 5,10-methylene-THF [mitochondria] + glycine [mitochondria] + H2O [mitochondria] + 5.55556e-05 prot_P34897 [extracellular] → serine [mitochondria] + THF [mitochondria]. (No1), encoded by SHMT2.
- serine [mitochondria] + THF [mitochondria] + 3.10366e-05 prot_P34897 [extracellular] → 5,10-methylene-THF [mitochondria] + glycine [mitochondria] + H2O [mitochondria]. (reversible) (No1), encoded by SHMT2.
- 5,10-methylene-THF [mitochondria] + NADP+ [mitochondria] + 2.07297e-06 prot_P13995 [extracellular] → 5,10-methenyl-THF [mitochondria] + NADPH [mitochondria]. (reversible) (No1), encoded by MTHFD2.
- 5,10-methenyl-THF [mitochondria] + NADPH [mitochondria] + 2.07297e-06 prot_P13995 [extracellular] → 5,10-methylene-THF [mitochondria] + NADP+ [mitochondria]. (No1), encoded by MTHFD2.
- 5,10-methenyl-THF [mitochondria] + H2O [mitochondria] + 1.32908e-05 prot_P48728 [extracellular] → 5-formyl-THF [mitochondria] + H+ [mitochondria]. (No1), encoded by AMT.
- 5-formyl-THF [mitochondria] + ATP [mitochondria] + H+ [mitochondria] + 0.000277778 prot_P49914 [extracellular] → 5,10-methenyl-THF [mitochondria] + ADP [mitochondria] + Pi [mitochondria]. (No1), encoded by MTHFS.
- glycine [mitochondria] + succinyl-CoA [mitochondria] + 0.000301932 prot_P13196 [extracellular] → 2-amino-3-oxoadipate [mitochondria] + CoA [mitochondria]. (reversible) (No1), encoded by ALAS1.
- 2-amino-3-oxoadipate [mitochondria] + CoA [mitochondria] + 0.000301932 prot_P13196 [extracellular] → glycine [mitochondria] + succinyl-CoA [mitochondria]. (No1), encoded by ALAS1.
- dihydrolipoamide [mitochondria] + succinyl-CoA [mitochondria] + 0.000422155 prot_P36957 [extracellular] → CoA [mitochondria] + S-succinyldihydrolipoamide [mitochondria]. (reversible) (No1), encoded by DLST.
- CoA [mitochondria] + S-succinyldihydrolipoamide [mitochondria] + 9.4162e-06 prot_P36957 [extracellular] → dihydrolipoamide [mitochondria] + succinyl-CoA [mitochondria]. (No1), encoded by DLST.
- dihydrolipoamide [mitochondria] + isobutyryl-CoA [mitochondria] + 6.27491e-06 prot_P11182 [extracellular] → CoA [mitochondria] + S-(2-methylpropanoyl)-dihydrolipoamide [mitochondria]. (reversible) (No1), encoded by DBT.
- CoA [mitochondria] + S-(2-methylpropanoyl)-dihydrolipoamide [mitochondria] + 6.27491e-06 prot_P11182 [extracellular] → dihydrolipoamide [mitochondria] + isobutyryl-CoA [mitochondria]. (No1), encoded by DBT.
- FAD [mitochondria] + isobutyryl-CoA [mitochondria] + 6.82501e-06 prot_P45954 [extracellular] → FADH2 [mitochondria] + methacrylyl-CoA [mitochondria]. (reversible) (No1), encoded by ACADSB.
- FADH2 [mitochondria] + methacrylyl-CoA [mitochondria] + 6.82501e-06 prot_P45954 [extracellular] → FAD [mitochondria] + isobutyryl-CoA [mitochondria]. (No1), encoded by ACADSB.
- 2-amino-3-oxoadipate [mitochondria] + 0.000301932 prot_P13196 [extracellular] → 5-aminolevulinate [mitochondria] + CO2 [mitochondria]. (No1), encoded by ALAS1.
- FAD [mitochondria] + sarcosine [mitochondria] + THF [mitochondria] + 0.0042735 prot_Q9UL12 [extracellular] → 5,10-methylene-THF [mitochondria] + FADH2 [mitochondria] + glycine [mitochondria]. (No1), encoded by SARDH.
- 4 ATP [mitochondria] + 4 glutamate [mitochondria] + THF [mitochondria] + 0.000237417 prot_Q05932 [extracellular] → 4 ADP [mitochondria] + pentaglutamyl-folate(THF) [mitochondria] + 4 Pi [mitochondria]. (No1), encoded by FPGS.
- ATP [mitochondria] + glutamate [mitochondria] + pentaglutamyl-folate(THF) [mitochondria] + 0.000237417 prot_Q05932 [extracellular] → ADP [mitochondria] + hexaglutamyl-folate(THF) [mitochondria] + Pi [mitochondria]. (No1), encoded by FPGS.
- ATP [mitochondria] + glutamate [mitochondria] + hexaglutamyl-folate(THF) [mitochondria] + 0.000237417 prot_Q05932 [extracellular] → ADP [mitochondria] + heptaglutamyl-folate(THF) [mitochondria] + Pi [mitochondria]. (No1), encoded by FPGS.
- ATP [mitochondria] + H+ [mitochondria] + HCO3- [mitochondria] + pyruvate [mitochondria] + 0.000992063 prot_P11498 [extracellular] → ADP [mitochondria] + OAA [mitochondria] + Pi [mitochondria]. (No1), encoded by PC.
- H+ [mitochondria] + NADH [mitochondria] + OAA [mitochondria] + 3.5251e-08 prot_P40926 [extracellular] → malate [mitochondria] + NAD+ [mitochondria]. (No1), encoded by MDH2.
- malate [mitochondria] + NAD+ [mitochondria] + 5.05051e-06 prot_P23368 [extracellular] → CO2 [mitochondria] + H+ [mitochondria] + NADH [mitochondria] + pyruvate [mitochondria]. (No1), encoded by ME2.
- H+ [mitochondria] + NADH [mitochondria] + pyruvate [mitochondria] + 1.00462e-06 prot_P00338 [extracellular] → L-lactate [mitochondria] + NAD+ [mitochondria]. (No1), encoded by LDHA.
- L-lactate [mitochondria] + NAD+ [mitochondria] + 4.62963e-06 prot_P00338 [extracellular] → H+ [mitochondria] + NADH [mitochondria] + pyruvate [mitochondria]. (reversible) (No1), encoded by LDHA.
- glutamate [mitochondria] + pyruvate [mitochondria] + 3.21502e-05 prot_Q8TD30 [extracellular] → AKG [mitochondria] + alanine [mitochondria]. (reversible) (No1), encoded by GPT2.
- AKG [mitochondria] + aspartate [mitochondria] + 6.31313e-07 prot_P00505 [extracellular] → glutamate [mitochondria] + OAA [mitochondria]. (No1), encoded by GOT2.
- glutamate [mitochondria] + H+ [mitochondria] + NADH [mitochondria] + 2.31481e-05 prot_P30038 [extracellular] → H2O [mitochondria] + L-glutamate 5-semialdehyde [mitochondria] + NAD+ [mitochondria]. (No1), encoded by ALDH4A1.
- H2O [mitochondria] + L-glutamate 5-semialdehyde [mitochondria] + NAD+ [mitochondria] + 2.31481e-05 prot_P30038 [extracellular] → glutamate [mitochondria] + H+ [mitochondria] + NADH [mitochondria]. (reversible) (No1), encoded by ALDH4A1.
- ATP [mitochondria] + glutamate [mitochondria] + 3.12707e-06 prot_P54886 [extracellular] → ADP [mitochondria] + glutamyl-5-phosphate [mitochondria]. (No1), encoded by ALDH18A1.
- glutamyl-5-phosphate [mitochondria] + H+ [mitochondria] + NADPH [mitochondria] + 3.12707e-06 prot_P54886 [extracellular] → L-glutamate 5-semialdehyde [mitochondria] + NADP+ [mitochondria] + Pi [mitochondria]. (No1), encoded by ALDH18A1.
- glutamate [mitochondria] + L-glutamate 5-semialdehyde [mitochondria] + 2.85339e-06 prot_P04181 [extracellular] → AKG [mitochondria] + ornithine [mitochondria]. (reversible) (No1), encoded by OAT.
- 3-sulfinoalanine [mitochondria] + AKG [mitochondria] + 6.31313e-07 prot_P00505 [extracellular] → 3-sulfinylpyruvic acid [mitochondria] + glutamate [mitochondria]. (No1), encoded by GOT2.
- 2-oxoadipate [mitochondria] + glutamate [mitochondria] + 5.73921e-05 prot_Q8N5Z0 [extracellular] → AKG [mitochondria] + L-2-aminoadipate [mitochondria]. (No1), encoded by AADAT.
- AKG [mitochondria] + alanine [mitochondria] + 2.47192e-06 prot_Q8TD30 [extracellular] → glutamate [mitochondria] + pyruvate [mitochondria]. (No1), encoded by GPT2.
- 2-methyl-3-oxopropanoate [mitochondria] + glutamate [mitochondria] + 9.52381e-06 prot_P80404 [extracellular] → AKG [mitochondria] + L-3-amino-isobutanoate [mitochondria]. (No1), encoded by ABAT.
- 4-aminobutyrate [mitochondria] + AKG [mitochondria] + 9.52381e-06 prot_P80404 [extracellular] → glutamate [mitochondria] + succinate semialdehyde [mitochondria]. (No1), encoded by ABAT.
- 3-sulfopyruvate [mitochondria] + glutamate [mitochondria] + 6.31313e-07 prot_P00505 [extracellular] → AKG [mitochondria] + L-cysteate [mitochondria]. (No1), encoded by GOT2.
- AKG [mitochondria] + ornithine [mitochondria] + 2.85339e-06 prot_P04181 [extracellular] → glutamate [mitochondria] + L-glutamate 5-semialdehyde [mitochondria]. (No1), encoded by OAT.
- 3-oxopropanoate [mitochondria] + glutamate [mitochondria] + 9.52381e-06 prot_P80404 [extracellular] → AKG [mitochondria] + beta-alanine [mitochondria]. (No1), encoded by ABAT.
- AKG [mitochondria] + H+ [mitochondria] + lysine [mitochondria] + NADPH [mitochondria] + 0.00738771 prot_Q9UDR5 [extracellular] → H2O [mitochondria] + NADP+ [mitochondria] + saccharopine [mitochondria]. (No1), encoded by AASS.
- H2O [mitochondria] + NADP+ [mitochondria] + saccharopine [mitochondria] + 0.00738771 prot_Q9UDR5 [extracellular] → 2-aminoadipate 6-semialdehyde [mitochondria] + glutamate [mitochondria] + H+ [mitochondria] + NADPH [mitochondria]. (No1), encoded by AASS.
- 2-aminoadipate 6-semialdehyde [mitochondria] + H2O [mitochondria] + NAD+ [mitochondria] + 7.93651e-05 prot_P49419 [extracellular] → H+ [mitochondria] + L-2-aminoadipate [mitochondria] + NADH [mitochondria]. (No1), encoded by ALDH7A1.
- AKG [mitochondria] + L-2-aminoadipate [mitochondria] + 6.31313e-07 prot_Q8N5Z0 [extracellular] → 2-oxoadipate [mitochondria] + glutamate [mitochondria]. (reversible) (No1), encoded by AADAT.
- 2-methyl-3-oxopropanoate [mitochondria] + glutamate [mitochondria] + 9.52381e-06 prot_P80404 [extracellular] → AKG [mitochondria] + D-3-amino-isobutanoate [mitochondria]. (No1), encoded by ABAT.
- AKG [mitochondria] + valine [mitochondria] + 2.24739e-07 prot_O15382 [extracellular] → 3-methyl-2-oxobutyrate [mitochondria] + glutamate [mitochondria]. (No1), encoded by BCAT2.
- 10-formyl-THF [mitochondria] + 4 ATP [mitochondria] + 4 glutamate [mitochondria] + 0.000237417 prot_Q05932 [extracellular] → 10-formyl-THF-glu(5) [mitochondria] + 4 ADP [mitochondria] + 4 Pi [mitochondria]. (No1), encoded by FPGS.
- 10-formyl-THF-glu(5) [mitochondria] + ATP [mitochondria] + glutamate [mitochondria] + 0.000237417 prot_Q05932 [extracellular] → 10-formyl-THF-glu(6) [mitochondria] + ADP [mitochondria] + Pi [mitochondria]. (No1), encoded by FPGS.
- 10-formyl-THF-glu(6) [mitochondria] + ATP [mitochondria] + glutamate [mitochondria] + 0.000237417 prot_Q05932 [extracellular] → 10-formyl-THF-glu(7) [mitochondria] + ADP [mitochondria] + Pi [mitochondria]. (No1), encoded by FPGS.